AGORA2 Escherichia coli P0302308 1: Citric acid cycle
Organism: Escherichia coli P0302308 1
25 reactions and 33 genes.

1. aconitase (half-reaction A, Citrate hydro-lyase) (ACONTa), EC 4.2.1.3
   Citrate <-> cis-Aconitate + Water  (cytosol)
   Genes: ECP03023081_RS03215 or (ECP03023081_RS10815 and ECP03023081_RS10815)

2. aconitase (half-reaction B, Isocitrate hydro-lyase) (ACONTb), EC 4.2.1.3
   cis-Aconitate + Water <-> Isocitrate  (cytosol)
   Genes: ECP03023081_RS03215 or (ECP03023081_RS10815 and ECP03023081_RS10815)

3. isocitrate dehydrogenase NAD irreversible (ICDHxi)
   Isocitrate + Nicotinamide adenine dinucleotide -> 2-Oxoglutarate + Carbon dioxide + Nicotinamide adenine dinucleotide - reduced  (cytosol)

4. 2-oxoglutarate dehydrogenase (r0163c), EC 1.2.4.2
   2-Oxoglutarate + proton + Thiamine diphosphate -> 3-Carboxy-1-hydroxypropyl-ThPP + Carbon dioxide  (cytosol)
   Genes: 1116153.3.1483_11.peg or 1116153.3.1484_12.peg or 1116153.3.635_13.peg

5. 3-Carboxy-1-hydroxypropyl-ThPP:lipoamide (3CARLPDH), EC 1.2.4.2
   3-Carboxy-1-hydroxypropyl-ThPP + lipoamide <-> S-Succinyldihydrolipoamide + Thiamine diphosphate  (cytosol)
   Genes: 1116153.3.1483_11.peg or 1116153.3.1484_12.peg or 1116153.3.635_13.peg

6. Isocitrate Dehydrogenase (NADP) (ICDHy), EC 1.1.1.42
   Isocitrate + Nicotinamide adenine dinucleotide phosphate -> 2-Oxoglutarate + Carbon dioxide + Nicotinamide adenine dinucleotide phosphate - reduced  (cytosol)
   Genes: 1116153.3.2021_7.peg

7. Isocitrate lyase (ICL), EC 4.1.3.1
   Isocitrate -> glyoxylate + Succinate  (cytosol)
   Genes: 1116153.3.4965_41.peg

8. succinate dehydrogenase (SUCD1i)
   Flavin adenine dinucleotide oxidized + Succinate -> Flavin adenine dinucleotide reduced + Fumarate  (cytosol)

9. fumarate reductase (FRD2), EC 1.3.99.1
   Fumarate + Menaquinol 8 -> Menaquinone 8 + Succinate  (cytosol)
   Genes: 1116153.3.253_26.peg or 1116153.3.254_24.peg

10. Malate dehydrogenase (menaquinone 8 as acceptor) (MDH3), EC 1.1.5.4
   L-malate + Menaquinone 8 -> Menaquinol 8 + Oxaloacetate  (cytosol)
   Genes: 1116153.3.3090_40.peg

11. Malate Dehydrogenase (MDH), EC 1.1.1.299, 1.1.1.37
   L-malate + Nicotinamide adenine dinucleotide <-> proton + Nicotinamide adenine dinucleotide - reduced + Oxaloacetate  (cytosol)
   Genes: 1116153.3.1617_38.peg or 1116153.3.4199_38.peg

12. Oxaloacetate synthase, reversible (OAASr), EC 2.3.3.1, 2.3.3.3, 4.1.3.7
   Citrate + Coenzyme A + proton <-> Acetyl-CoA + Water + Oxaloacetate  (cytosol)
   Genes: 1116153.3.1477.peg

13. phosphoenolpyruvate carboxykinase (PPCK), EC 4.1.1.49
   ATP + Oxaloacetate -> ADP + Carbon dioxide + Phosphoenolpyruvate  (cytosol)

14. succinate dehydrogenase (irreversible) (menaquinone8) (SUCDimq)
   Menaquinone 8 + Succinate -> Fumarate + Menaquinol 8  (cytosol)
   Genes: 1116153.3.1479_29.peg or 1116153.3.1480_33.peg

15. fumarate reductase (FRD3), EC 1.3.99.1
   2-Demethylmenaquinol 8 + Fumarate -> 2-Demethylmenaquinone 8 + Succinate  (cytosol)
   Genes: 1116153.3.253_26.peg or 1116153.3.254_24.peg

16. succinate dehydrogenase (irreversible) (SUCDi), EC 1.3.5.2
   Ubiquinone-8 + Succinate -> Fumarate + Ubiquinol-8  (cytosol)
   Genes: 1116153.3.1479_29.peg or 1116153.3.1480_33.peg

17. fumarate reductase (FRD7), EC 1.3.99.1
   Fumarate + Ubiquinol-8 -> Ubiquinone-8 + Succinate  (cytosol)

18. succinyl-CoA synthetase (ADP-forming) (SUCOAS), EC 6.2.1.5
   ATP + Coenzyme A + Succinate <-> ADP + hydrogenphosphate + Succinyl-CoA  (cytosol)
   Genes: 1116153.3.1485_21.peg or 1116153.3.1486_20.peg

19. succinyl-CoA:enzyme N6-(dihydrolipoyl)lysine S-succinyltransferase, irreversible (r0556ci)
   dihydrolipoamide + Succinyl-CoA -> S-Succinyldihydrolipoamide + Coenzyme A  (cytosol)
   Genes: 1116153.3.1483_11.peg or 1116153.3.1484_12.peg or 1116153.3.635_13.peg

20. Fumarase (FUM), EC 4.2.1.2
   Fumarate + Water <-> L-malate  (cytosol)
   Genes: 1116153.3.239_36.peg or 1116153.3.2461_36.peg or 1116153.3.2462_34.peg or 1116153.3.5085_35.peg

21. (S)-Malate:FAD oxidoreductase, irreversible (MALFADOi)
   Flavin adenine dinucleotide oxidized + L-malate -> Flavin adenine dinucleotide reduced + Oxaloacetate  (cytosol)
   Genes: ECP03023081_RS15580

22. Malate dehydrogenase (ubiquinone 8 as acceptor) (MDH2), EC 1.1.5.4
   L-malate + Ubiquinone-8 -> Oxaloacetate + Ubiquinol-8  (cytosol)
   Genes: 1116153.3.3090_40.peg

23. malic enzyme (NAD) (ME1), EC 1.1.1.38
   L-malate + Nicotinamide adenine dinucleotide -> Carbon dioxide + Nicotinamide adenine dinucleotide - reduced + Pyruvate  (cytosol)
   Genes: ECP03023081_RS11750

24. Citrate Lyase (CITL), EC 4.1.3.6
   Citrate -> Acetate + Oxaloacetate  (cytosol)
   Genes: ECP03023081_RS05945 or ECP03023081_RS05940 or ECP03023081_RS05950

25. succinate dehyrdogenase (SUCD4), EC 1.3.99.1
   Flavin adenine dinucleotide reduced + Ubiquinone-8 <-> Flavin adenine dinucleotide oxidized + Ubiquinol-8  (cytosol)
   Genes: ((ECP03023081_RS01280 or ECP03023081_RS07435 or ECP03023081_RS01540) and (ECP03023081_RS07440 or ECP03023081_RS01275)) or ECP03023081_RS07425 or ECP03023081_RS07430